SRR9275069.asm1 (Gibbons-Lab/2021_microbiome_course_data): Pentose phosphate pathway
Organism: an organism or community that the file does not name
14 reactions and 12 genes.
The model file names no subsystems; reactions are grouped by the subsystem or pathway that their identifiers have in BiGG, VMH, KEGG or MetaCyc, so a group may be only a fragment of its pathway.

1. Sedoheptulose 1,7-bisphosphate D-glyceraldehyde-3-phosphate-lyase (FBA3), EC 4.1.2.13
   Sedoheptulose 1,7-bisphosphate <-> Dihydroxyacetone phosphate + D-Erythrose 4-phosphate  (cytosol)
   Genes: k141_48_144

2. Transaldolase (TALA), EC 2.2.1.2
   Glyceraldehyde 3-phosphate + Sedoheptulose 7-phosphate <-> D-Erythrose 4-phosphate + D-Fructose 6-phosphate  (cytosol)
   Genes: k141_25_75

3. Transketolase (TKT2), EC 2.2.1.1
   D-Erythrose 4-phosphate + D-Xylulose 5-phosphate <-> D-Fructose 6-phosphate + Glyceraldehyde 3-phosphate  (cytosol)
   Genes: k141_25_74

4. Transketolase (TKT1), EC 2.2.1.1
   Alpha-D-Ribose 5-phosphate + D-Xylulose 5-phosphate <-> Glyceraldehyde 3-phosphate + Sedoheptulose 7-phosphate  (cytosol)
   Genes: k141_25_74

5. Glucose 6-phosphate dehydrogenase (G6PDH2r), EC 1.1.1.363, 1.1.1.49
   D-Glucose 6-phosphate + Nicotinamide adenine dinucleotide phosphate <-> 6-phospho-D-glucono-1,5-lactone + H+ + Nicotinamide adenine dinucleotide phosphate - reduced  (cytosol)
   Genes: k141_48_234

6. 6-phosphogluconolactonase (PGL), EC 3.1.1.31
   6-phospho-D-glucono-1,5-lactone + H2O -> 6-Phospho-D-gluconate + H+  (cytosol)
   Genes: k141_48_232 or k141_48_234 or k141_52_98

7. 6-phosphogluconate dehydratase (EDD), EC 4.2.1.12
   6-Phospho-D-gluconate -> 2-Dehydro-3-deoxy-D-gluconate 6-phosphate + H2O  (cytosol)
   Genes: k141_22_57

8. 2-dehydro-3-deoxy-phosphogluconate aldolase (EDA), EC 4.1.2.14, 4.1.2.55
   2-Dehydro-3-deoxy-D-gluconate 6-phosphate -> Glyceraldehyde 3-phosphate + Pyruvate  (cytosol)

9. Phosphogluconate dehydrogenase (GND), EC 1.1.1.351, 1.1.1.44
   6-Phospho-D-gluconate + Nicotinamide adenine dinucleotide phosphate -> CO2 + Nicotinamide adenine dinucleotide phosphate - reduced + D-Ribulose 5-phosphate  (cytosol)
   Genes: k141_48_231

10. Ribulose 5-phosphate 3-epimerase (RPE), EC 5.1.3.1
   D-Ribulose 5-phosphate <-> D-Xylulose 5-phosphate  (cytosol)
   Genes: k141_25_36

11. Phosphoketolase (xylulose-5-phosphate utilizing) (PKETX)
   Phosphate + D-Xylulose 5-phosphate -> Acetyl phosphate + Glyceraldehyde 3-phosphate + H2O  (cytosol)
   Genes: k141_42_4

12. Ribose-5-phosphate isomerase (RPI), EC 5.3.1.6
   Alpha-D-Ribose 5-phosphate <-> D-Ribulose 5-phosphate  (cytosol)
   Genes: k141_10_6

13. Glucose 6 phosphate isomerase (G6PI), EC 5.1.3.15, 5.3.1.9
   D-Glucose 6-phosphate <-> Beta D glucose 6 phosphate  (cytosol)
   Genes: k141_21_31

14. Beta-D-Glucose-6-phosphate NADP+ 1-oxoreductase (G6PBDH), EC 1.1.1.363, 1.1.1.49
   Beta D glucose 6 phosphate + Nicotinamide adenine dinucleotide phosphate -> 6-phospho-D-glucono-1,5-lactone + H+ + Nicotinamide adenine dinucleotide phosphate - reduced  (cytosol)
   Genes: k141_48_234